2702.482 (emmamglass/bacterialvaginosis_interactions): Exchange and demand reactions
Organism: Gardnerella vaginalis
108 reactions.

Boundary reactions, extracellular, both ways: L-Prolinylglycine; Sphinganine 1-phosphate; L-ala-L-gln; Tetradecenoyl-CoA; Supraene; Acetyl-ACP; fe3; Farnesyldiphosphate; Selenocysteine; Ala-Ala; FADH2; Dethiobiotin; Ca2+; L-alanine-D-glutamate-meso-2,6-diaminoheptanedioate-D-alanine; Cl-; Malonyl-CoA; Celloheptaose; L-ala-L-his; dAMP; UDP-N-acetylglucosamine; Co3+; Selenite; Tetrathionate; L-ala-L-leu; tetracosanoate; Oxaloacetate; Farnesylfarnesylgeraniol; L-met-L-ala; Mn2+; 3MOP; Mg; Catechol; TPP; 3-Methyl-2-oxobutanoate; hexadecanoyl-acp; fructoselysine; 5-Methyltetrahydrofolate; Na+; K+; Citrate; H+; H2O; Sulfite; methymenaquinol 7; L-Alanine; L-Arginine; L-Asparagine; L-Aspartate; L-Cysteine; L-Glutamine; L-Glutamate; Glycine; L-Histidine; L-Isoleucine; L-Leucine; L-Lysine; L-Methionine; L-Phenylalanine; L-Proline; L-Serine; L-Threonine; L-Tryptophan; L-Tyrosine; L-Valine; D-Glucose; Co2+; Fe2+; 4MOP; Putrescine; Succinate; PACT; Niacin; LL-2,6-Diaminopimelate; Citrulline; Prephenate; 4-Hydroxybutanoate; Cadaverine; 2-Hydroxybutyrate; 5-10-Methylenetetrahydrofolate; Galactose; Dephospho-CoA; Quinolinate; Sarcosine; Dihydropteroate; N-Acetyl-D-glucosamine1-phosphate; Phenylpropanoate; N-Acetylputrescine; NH3; Phosphopantetheine; Pantoate; FAD; 2-Dehydropantoate; L-Malate; O2; Sulfate; Selenate; 6-hydroxymethyl dihydropterin; N2.

Boundary reactions, cytosol, leaves the system: Biomass.

Boundary reactions, extracellular, leaves the system: 2-Oxoglutarate; Phosphate; Fumarate; (E)-Cinnamate; 1,3-Bisphospho-D-glycerate; Uracil; Cysteamine; Formate; UMP.